Phenylalanine, tyrosine and tryptophan biosynthesis in Thermosynechococcus vestitus BP-1
Subsystem of KBase model GCF_000011345.1, a genome-scale metabolic model of Thermosynechococcus vestitus BP-1. It holds 19 reactions and 18 genes.
The model file names no subsystems; reactions are grouped by the subsystem or pathway that their identifiers have in BiGG, VMH, KEGG or MetaCyc, so a group may be only a fragment of its pathway.

1. L-arogenate:NADP+ oxidoreductase, EC 1.3.1.78, 1.3.1.79
   NADP + Pretyrosine -> NADPH + CO2 + L-Tyrosine  (cytosol)
   Genes: tll2435

2. ATP:shikimate 3-phosphotransferase, EC 2.7.1.71
   ATP + Shikimate <-> ADP + H+ + 3-phosphoshikimate  (cytosol)
   Genes: tlr0882

3. Phosphoenolpyruvate:3-phosphoshikimate 5-O-(1-carboxyvinyl)-transferase, EC 2.5.1.19
   Phosphoenolpyruvate + 3-phosphoshikimate <-> Phosphate + 5-O--1-Carboxyvinyl-3-phosphoshikimate  (cytosol)
   Genes: tlr0343

4. 5-O-(1-Carboxyvinyl)-3-phosphoshikimate phosphate-lyase (chorismate-forming), EC 4.2.3.5
   5-O--1-Carboxyvinyl-3-phosphoshikimate -> Phosphate + Chorismate  (cytosol)
   Genes: tll0463

5. Chorismate pyruvate-lyase (amino-accepting), EC 4.1.3.27
   L-Glutamine + Chorismate -> Pyruvate + L-Glutamate + H+ + Anthranilate  (cytosol)
   Genes: tlr1471 and tll1672

6. N-(5-Phospho-D-ribosyl)anthranilate:pyrophosphate phosphoribosyl-transferase, EC 2.4.2.18
   Anthranilate + PRPP -> PPi + H+ + N-5-phosphoribosyl-anthranilate  (cytosol)
   Genes: tll1714

7. N-(5-Phospho-beta-D-ribosyl)anthranilate ketol-isomerase, EC 5.3.1.24
   N-5-phosphoribosyl-anthranilate <-> 1-(2-carboxyphenylamino)-1-deoxyribulose 5-phosphate  (cytosol)
   Genes: tll2272

8. 1-(2-Carboxyphenylamino)-1-deoxy-D-ribulose-5-phosphate carboxy-lyase(cyclizing), EC 4.1.1.48
   H+ + 1-(2-carboxyphenylamino)-1-deoxyribulose 5-phosphate -> H2O + CO2 + Indoleglycerol phosphate  (cytosol)
   Genes: tll0698

9. (1S,2R)-1-C-(indol-3-yl)glycerol 3-phosphate D-glyceraldehyde-3-phosphate-lyase, EC 4.1.2.8, 4.2.1.20
   Indoleglycerol phosphate <-> Glyceraldehyde3-phosphate + indol  (cytosol)
   Genes: tll2475 and tll0439

10. L-serine hydro-lyase (adding indole; L-tryptophan-forming), EC 4.2.1.122, 4.2.1.20
   L-Serine + indol -> H2O + L-Tryptophan  (cytosol)
   Genes: tll2475 and tll0439

11. Chorismate pyruvatemutase, EC 5.4.99.5
   Chorismate -> Prephenate  (cytosol)
   Genes: tll1803

12. prephenate hydro-lyase (decarboxylating; phenylpyruvate-forming), EC 4.2.1.51, 4.2.1.91
   H+ + Prephenate -> H2O + CO2 + Phenylpyruvate  (cytosol)
   Genes: tlr2106

13. Prephenate:NADP+ oxidoreductase(decarboxylating), EC 1.3.1.13
   NADP + Prephenate -> NADPH + CO2 + p-hydroxyphenylpyruvate  (cytosol)

14. chorismate pyruvate-lyase (amino-accepting; anthranilate-forming), EC 4.1.3.27
   NH3 + Chorismate -> H2O + Pyruvate + H+ + Anthranilate  (cytosol)
   Genes: tlr1471 and tll1672

15. Shikimate:NADP+ 3-oxidoreductase, EC 1.1.1.25, 1.1.1.282
   NADP + Shikimate <-> NADPH + H+ + 3-Dehydroshikimate  (cytosol)
   Genes: tll0590

16. Phosphoenolpyruvate:D-erythrose-4-phosphate C-(1-carboxyvinyl)transferase (phosphate hydrolysing, 2-carboxy-2-oxoethyl-forming), EC 2.5.1.54, 4.1.2.15
   H2O + Phosphoenolpyruvate + D-Erythrose4-phosphate -> Phosphate + DAHP  (cytosol)
   Genes: tll1569 and tll0358

17. 2-Dehydro-3-deoxy-D-arabino-heptonate 7-phosphate phosphate-lyase (cyclyzing), EC 4.2.3.4
   DAHP -> Phosphate + 5-Dehydroquinate  (cytosol)
   Genes: tlr0784

18. 3-Dehydroquinate hydro-lyase, EC 4.2.1.10
   5-Dehydroquinate -> H2O + 3-Dehydroshikimate  (cytosol)
   Genes: tlr0494

19. L-arogenate:NAD+ oxidoreductase, EC 1.3.1.43, 1.3.1.79
   NAD + Pretyrosine -> NADH + CO2 + L-Tyrosine  (cytosol)
   Genes: tll2435

Genes: tll2475, tll0439, tll2435, tlr0882, tlr0784, tlr1471, tll1672, tll1803, tll0590, tlr2106, tll0463, tll2272, tll1714, tlr0343, tlr0494, tll1569, tll0358, tll0698